# Xylene degradation - Polaromonas sp. SP1
KEGG pathway pos00622
Organism: Polaromonas sp. SP1 (Prokaryotes > Bacteria > Betaproteobacteria > Polaromonas)
Genes are placed on KEGG's reference pathway by orthology. The organism may not use every step.
Class: Metabolism > Xenobiotics biodegradation and metabolism

## Reactions
  2-Hydroxy-2,4-pentadienoate => 4-Hydroxy-2-oxopentanoate. 2-Hydroxy-2,4-pentadienoate + H2O <=> 4-Hydroxy-2-oxopentanoate (R02601, EC 4.2.1.80). Catalysed by 2-keto-4-pentenoate hydratase: DT070_16920.
  2-Hydroxy-5-methyl-cis,cis-muconate <=> 2-Oxo-5-methyl-cis-muconate (R05389, EC 5.3.2.6). Catalysed by 4-oxalocrotonate tautomerase: DT070_02510, DT070_08230, DT070_13240.
